One subsystem of Gut microbiome atlas model msp_0060, a genome-scale metabolic model of Lachnospiraceae bacterium CIM:MAG 844 / Firmicutes bacterium CAG:95 (metagenomic species pangenome msp_0060): 8 reactions.
The model file names no subsystems; reactions are grouped by the subsystem or pathway that their identifiers have in BiGG, VMH, KEGG or MetaCyc, so a group may be only a fragment of its pathway.

1. Ammonia:(acceptor) oxidoreductase, EC 1.7.1.10, 1.7.99.1
   NADH + 2 H+ + Hydroxylamine -> H2O + NAD + NH3  (cytosol)

2. Nitrile aminohydrolase, EC 3.5.5.1, 3.5.5.2, 3.5.5.5, 3.5.5.7
   2 H2O + R-CN <-> NH3 + Carboxylic acid  (cytosol)

3. ATP:carbamate phosphotransferase, EC 2.7.2.2
   ADP + Carbamoylphosphate -> ATP + H+ + Carbamate  (cytosol)

4. carbamate hydro-lyase, EC 4.2.1.104
   2 H+ + Carbamate <-> CO2 + NH3  (cytosol)

5. Cyanate C-N-lyase, EC 4.2.1.104
   H+ + H2CO3 + Cyanate -> CO2 + Carbamate  (cytosol)

6. reduced ferredoxin:dinitrogen oxidoreductase (ATP-hydrolysing), EC 1.18.6.1
   16 H2O + 16 ATP + N2 + 8 Reducedferredoxin <-> 16 ADP + 16 Phosphate + 2 NH3 + 6 H+ + 8 Oxidizedferredoxin + H2  (cytosol)

7. Ferrocytochrome-c:oxygen oxidoreductase, EC 1.7.2.1
   2 H+ + Nitrite + Cytochrome c2+ -> H2O + Cytochrome c3+ + NO  (cytosol)

8. ammonia:ferricytochrome-c oxidoreductase, EC 1.7.2.2
   2 H2O + NH3 + 6 Cytochrome c3+ -> 8 H+ + Nitrite + 6 Cytochrome c2+  (cytosol)

Subsystem: Nitrogen metabolism